One subsystem of iCTH669 (jonathanrsr/ChE-411-Project), a genome-scale metabolic model of an organism or community that the file does not name: 7 reactions and 7 genes.
The model file names no subsystems; reactions are grouped by the subsystem or pathway that their identifiers have in BiGG, VMH, KEGG or MetaCyc, so a group may be only a fragment of its pathway.

- NAD_c + D erythro 3 Methylmalate c => 2 Oxobutyrate c + CO2_c + NADH_c in the cytosol. Methylmalate oxidoreductase (NAD) (EC 1.1.1.85), encoded by GenBank_3__isopropylmalate_dehydrogenase_Clo1313_2882.
- 2 Hydroxyethyl ThPP c + 2 Oxobutyrate c => 2 Aceto 2 hydroxybutanoate c + TPP_c in the cytosol. Acetolactate synthase, 2-Aceto-2-hydroxybutanoate forming (EC 2.2.1.6), encoded by GenBank_acetolactate_synthase,_large_subunit,_biosynthetic_type_Clo1313_0099 or GenBank_acetolactate_synthase,_small_subunit_Clo1313_0100 or GenBank_acetolactate_synthase,_large_subunit,_biosynthetic_type_Clo1313_0305.
- 2 Aceto 2 hydroxybutanoate c <=> (R)-3-Hydroxy-3-methyl-2-oxopentanoate in the cytosol. Ketol-acid reductoisomerase (EC 1.1.1.86, 5.4.99.3), encoded by GenBank_ketol__acid_reductoisomerase_Clo1313_0101.
- (R)-3-Hydroxy-3-methyl-2-oxopentanoate + H plus c + NADPH_c <=> 2 3 Dihydroxy 3 methylvalerate c + NADP_c in the cytosol. Ketol-acid reductoisomerase, (R)-2,3-Dihydroxy-3-methylpentanoate forming (EC 1.1.1.86), encoded by GenBank_ketol__acid_reductoisomerase_Clo1313_0101.
- 2 3 Dihydroxy isovalerate c + NADP_c => 2 Oxo 3 hydroxyisovalerate c + H plus c + NADPH_c in the cytosol. Ketol-acid reductoisomerase, (R)-2,3-Dihydroxy-3-methylbutanoate forming (EC 1.1.1.86), encoded by GenBank_ketol__acid_reductoisomerase_Clo1313_0101.
- Citramalate_c <=> Citraconate_c + H2O_c in the cytosol. (R)-2-Methylmalate hydro-lyase (EC 4.2.1.35), encoded by GenBank_3__isopropylmalate_dehydratase,_small_subunit_Clo1313_2883 or GenBank_3__isopropylmalate_dehydratase,_large_subunit_Clo1313_2884.
- ALCTT_c => 2 Oxo 3 hydroxyisovalerate c in the cytosol. Ketol-acid reductoisomerase,  3-Hydroxy-3-methyl-2-oxobutanoic acid forming (EC 1.1.1.86, 5.4.99.3), encoded by GenBank_ketol__acid_reductoisomerase_Clo1313_0101.

Subsystem: Valine, leucine and isoleucine biosynthesis